TgondiiRH (maureencarey/paradigm): Pentose phosphate pathway
Organism: an organism or community that the file does not name
10 reactions.
The model file names no subsystems; reactions are grouped by the subsystem or pathway that their identifiers have in BiGG, VMH, KEGG or MetaCyc, so a group may be only a fragment of its pathway.

1. Glucose 6-Phosphate Dehydrogenase (G6PDH2c)
   3 D-Glucose 6-phosphate + 3 NADP+ => 3 6-phospho-D-glucono-1,5-lactone + 3 H+ + 3 NADPH  (cytoplasm)

2. 6-Phosphogluconolactonase (PGLc)
   3 6-phospho-D-glucono-1,5-lactone + 3 H2O => 3 6-Phospho-D-gluconate + 3 H+  (cytoplasm)

3. 6-phosphogluconate dehydratase (EDD), EC 4.2.1.12
   6-Phospho-D-gluconate => 2-Dehydro-3-deoxy-D-gluconate 6-phosphate + H2O  (cytoplasm)

4. 2-dehydro-3-deoxy-phosphogluconate aldolase (EDA), EC 4.1.2.14, 4.1.2.55
   2-Dehydro-3-deoxy-D-gluconate 6-phosphate => Glyceraldehyde 3-phosphate + Pyruvate  (cytoplasm)

5. Transketolase (TKT2), EC 2.2.1.1
   D-Erythrose 4-phosphate + D-Xylulose 5-phosphate <=> D-Fructose 6-phosphate + Glyceraldehyde 3-phosphate  (cytoplasm)

6. Transketolase (TKT1), EC 2.2.1.1
   Alpha-D-Ribose 5-phosphate + D-Xylulose 5-phosphate <=> Glyceraldehyde 3-phosphate + Sedoheptulose 7-phosphate  (cytoplasm)

7. G6PDH1, EC 1.1.1.363, 1.1.1.388
   D-Glucose 6-phosphate + NAD+ => 6-phospho-D-glucono-1,5-lactone + H+ + NADH  (cytoplasm)

8. Ribose-5-phosphate isomerase (RPI), EC 5.3.1.6
   Alpha-D-Ribose 5-phosphate <=> D-Ribulose 5-phosphate  (cytoplasm)

9. Ribulose-phosphate 3-epimerase (RPE_pf), EC 5.1.3.1
   D-Ribulose 5-phosphate <=> D-Xylulose 5-phosphate  (cytoplasm)

10. Sedoheptulose-bisphosphatase (SBP), EC 3.1.3.37, 3.1.3.11
   H2O + Sedoheptulose 1,7-bisphosphate => Phosphate + Sedoheptulose 7-phosphate  (cytoplasm)